Pathway: Metabolic pathways - Alicyclobacillus acidocaldarius subsp. acidocaldarius DSM 446 (part 6 of 7)
KEGG pathway aac01100
Organism: Alicyclobacillus acidocaldarius subsp. acidocaldarius DSM 446 (Prokaryotes > Bacteria > Bacilli > Alicyclobacillus)
Projected from a reference pathway through KEGG orthologs, so not all of it need apply to this organism.

Further reactions
* Adenosine <=> Adenine. Adenosine + Orthophosphate <=> Adenine + alpha-D-Ribose 1-phosphate (R01561, EC 2.4.2.1). Catalysed by purine-nucleoside phosphorylase: Aaci_2832; purine-nucleoside/S-methyl-5'-thioadenosine phosphorylase / adenosine deaminase: Aaci_1293.
* AMP <=> Adenine. AMP + Diphosphate <=> Adenine + 5-Phospho-alpha-D-ribose 1-diphosphate (R00190, EC 2.4.2.7). Catalysed by adenine phosphoribosyltransferase: Aaci_2098.
* dATP <=> dADP. dATP + Pyruvate <=> dADP + Phosphoenolpyruvate (R01138, EC 2.7.1.40). Catalysed by pyruvate kinase: Aaci_2352.
* dADP <=> dAMP. ATP + dAMP <=> ADP + dADP (R01547, EC 2.7.4.3). Catalysed by adenylate kinase: Aaci_2690.
* dAMP <=> Deoxyadenosine. dAMP + H2O <=> Deoxyadenosine + Orthophosphate (R02088, EC 3.1.3.5). Catalysed by 5'-nucleotidase: Aaci_0435; 5'/3'-nucleotidase: Aaci_1643.
* Deoxyadenosine <=> Adenine. Deoxyadenosine + Orthophosphate <=> Adenine + 2-Deoxy-D-ribose 1-phosphate (R02557, EC 2.4.2.1). Catalysed by purine-nucleoside phosphorylase: Aaci_2832.
* Methanesulfonic acid <=> Sulfite. Methanesulfonic acid + Reduced FMN + Oxygen <=> FMN + Sulfite + H2O + Formaldehyde (R10206, EC 1.14.14.34, 1.14.14.5). Catalysed by FMN reductase: Aaci_2849; alkanesulfonate monooxygenase: Aaci_2847.
* Cob(I)yrinate a,c diamide <=> Adenosyl cobyrinate a,c diamide. Cob(I)yrinate a,c diamide + ATP <=> Adenosyl cobyrinate a,c diamide + Triphosphate (R05220, EC 2.5.1.17). Catalysed by cob(I)alamin adenosyltransferase: Aaci_1946.
* 1-(5'-Phosphoribosyl)-5-amino-4-imidazolecarboxamide <=> 5-Amino-4-imidazolecarboxyamide. 1-(5'-Phosphoribosyl)-5-amino-4-imidazolecarboxamide + Diphosphate <=> 5-Amino-4-imidazolecarboxyamide + 5-Phospho-alpha-D-ribose 1-diphosphate (R04378, EC 2.4.2.7). Catalysed by adenine phosphoribosyltransferase: Aaci_2098.
* Hypoxanthine <=> Deoxyinosine. Deoxyinosine + Orthophosphate <=> Hypoxanthine + 2-Deoxy-D-ribose 1-phosphate (R02748, EC 2.4.2.1). Catalysed by purine-nucleoside phosphorylase: Aaci_2832.
* IMP <=> Hypoxanthine. IMP + Diphosphate <=> Hypoxanthine + 5-Phospho-alpha-D-ribose 1-diphosphate (R01132, EC 2.4.2.8). Catalysed by hypoxanthine phosphoribosyltransferase: Aaci_0199.
* Dimethylallyl diphosphate <=> tRNA containing 6-isopentenyladenosine. Dimethylallyl diphosphate + tRNA adenine <=> Diphosphate + tRNA containing 6-isopentenyladenosine (R01122, EC 2.5.1.75). Catalysed by tRNA dimethylallyltransferase: Aaci_1489.
* 3-Methyl-2-oxobutanoic acid <=> L-Valine. L-Valine + H2O + NAD+ <=> 3-Methyl-2-oxobutanoic acid + Ammonia + NADH + H+ (R01434, EC 1.4.1.9). Catalysed by leucine dehydrogenase: Aaci_1459.
* 3-Methyl-2-oxobutanoic acid <=> [Dihydrolipoyllysine-residue (2-methylpropanoyl)transferase] S-(2-methylpropanoyl)dihydrolipoyllysine. 3-Methyl-2-oxobutanoic acid + Enzyme N6-(lipoyl)lysine <=> [Dihydrolipoyllysine-residue (2-methylpropanoyl)transferase] S-(2-methylpropanoyl)dihydrolipoyllysine + CO2 (R01701, EC 1.2.4.4). Catalysed by 2-oxoisovalerate dehydrogenase E1 component subunit alpha: Aaci_0825; 2-oxoisovalerate dehydrogenase E1 component subunit beta: Aaci_0826.
* 2-Oxobutanoate <=> 2-(alpha-Hydroxypropyl)thiamine diphosphate. 2-Oxobutanoate + Thiamin diphosphate <=> 2-(alpha-Hydroxypropyl)thiamine diphosphate + CO2 (R10996, EC 1.2.4.4). Catalysed by 2-oxoisovalerate dehydrogenase E1 component subunit alpha: Aaci_0825; 2-oxoisovalerate dehydrogenase E1 component subunit beta: Aaci_0826.
* 2-(alpha-Hydroxypropyl)thiamine diphosphate <=> Enzyme N6-(S-propyldihydrolipoyl)lysine. 2-(alpha-Hydroxypropyl)thiamine diphosphate + Enzyme N6-(lipoyl)lysine <=> Enzyme N6-(S-propyldihydrolipoyl)lysine + Thiamin diphosphate (R10997, EC 1.2.4.4). Catalysed by 2-oxoisovalerate dehydrogenase E1 component subunit alpha: Aaci_0825; 2-oxoisovalerate dehydrogenase E1 component subunit beta: Aaci_0826.
* (S)-3-Methyl-2-oxopentanoic acid <=> L-Isoleucine. L-Isoleucine + NAD+ + H2O <=> (S)-3-Methyl-2-oxopentanoic acid + Ammonia + NADH + H+ (R02196, EC 1.4.1.9). Catalysed by leucine dehydrogenase: Aaci_1459.
* (S)-3-Methyl-2-oxopentanoic acid <=> [Dihydrolipoyllysine-residue (2-methylpropanoyl)transferase] S-(2-methylbutanoyl)dihydrolipoyllysine. (S)-3-Methyl-2-oxopentanoic acid + Enzyme N6-(lipoyl)lysine <=> [Dihydrolipoyllysine-residue (2-methylpropanoyl)transferase] S-(2-methylbutanoyl)dihydrolipoyllysine + CO2 (R04225, EC 1.2.4.4). Catalysed by 2-oxoisovalerate dehydrogenase E1 component subunit alpha: Aaci_0825; 2-oxoisovalerate dehydrogenase E1 component subunit beta: Aaci_0826.
* (S)-2-Methylbutanoyl-CoA <=> [Dihydrolipoyllysine-residue (2-methylpropanoyl)transferase] S-(2-methylbutanoyl)dihydrolipoyllysine. (S)-2-Methylbutanoyl-CoA + Enzyme N6-(dihydrolipoyl)lysine <=> CoA + [Dihydrolipoyllysine-residue (2-methylpropanoyl)transferase] S-(2-methylbutanoyl)dihydrolipoyllysine (R03174, EC 2.3.1.168). Catalysed by 2-oxoisovalerate dehydrogenase E2 component (dihydrolipoyl transacylase): Aaci_0827.
* alpha-D-Glucose <=> D-Fructose (R00878, EC 5.3.1.5). Catalysed by xylose isomerase: Aaci_2180.
* D-Fructose <=> D-Fructose 6-phosphate. ATP + D-Fructose <=> ADP + D-Fructose 6-phosphate (R00760, EC 2.7.1.4). Catalysed by fructokinase: Aaci_2234.
* D-Fructose 1-phosphate <=> Glycerone phosphate. D-Fructose 1-phosphate <=> Glycerone phosphate + D-Glyceraldehyde (R02568, EC 4.1.2.13). Catalysed by fructose-bisphosphate aldolase, class I: Aaci_2134.
* D-Fructose 1-phosphate <=> D-Fructose 1,6-bisphosphate. ATP + D-Fructose 1-phosphate <=> ADP + D-Fructose 1,6-bisphosphate (R13203, EC 2.7.1.56). Catalysed by 1-phosphofructokinase: Aaci_0891.
* D-Fructose <=> D-Fructose 1-phosphate. Protein N(pi)-phospho-L-histidine + D-Fructose <=> Protein histidine + D-Fructose 1-phosphate (R03232, EC 2.7.1.202). Catalysed by fructose PTS system EIIA component: Aaci_0889; fructose PTS system EIIBC or EIIC component: Aaci_0892.
* alpha-D-Glucose <=> beta-D-Glucose (R01602, EC 5.1.3.3). Catalysed by aldose 1-epimerase: Aaci_2178.
* beta-D-Glucose <=> beta-D-Glucose 6-phosphate. ATP + beta-D-Glucose <=> ADP + beta-D-Glucose 6-phosphate (R01600, EC 2.7.1.2). Catalysed by glucokinase: Aaci_0086.
* CTP <=> CMP. CTP + H2O <=> CMP + Diphosphate (R00515, EC 3.6.1.-). Catalysed by nucleoside triphosphate pyrophosphatase: Aaci_0906.
* CMP <=> Cytidine. CMP + H2O <=> Cytidine + Orthophosphate (R00511, EC 3.1.3.5). Catalysed by 5'-nucleotidase: Aaci_0435; 5'/3'-nucleotidase: Aaci_1643.
* Cytidine <=> Uridine. Cytidine + H2O <=> Uridine + Ammonia (R01878, EC 3.5.4.5). Catalysed by cytidine deaminase: Aaci_0009.
* Cytidine <=> Cytosine. Cytidine + Orthophosphate <=> Cytosine + alpha-D-Ribose 1-phosphate (R02296, EC 2.4.2.2). Catalysed by pyrimidine-nucleoside phosphorylase: Aaci_0737.
* CDP <=> CMP. ATP + CMP <=> ADP + CDP (R00512, EC 2.7.4.25). Catalysed by CMP/dCMP kinase: Aaci_1705.
* dUDP <=> dUMP. ATP + dUMP <=> ADP + dUDP (R02098, EC 2.7.4.9). Catalysed by dTMP kinase: Aaci_0121.
* dUMP <=> dCMP. dCMP + H2O <=> dUMP + Ammonia (R01663, EC 3.5.4.12). Catalysed by dCMP deaminase: Aaci_0194.
* Glutaryl-CoA <=> Glutaconyl-1-CoA. Glutaryl-CoA + Acceptor <=> Glutaconyl-1-CoA + Reduced acceptor (R05579, EC 1.3.99.32). Catalysed by glutaryl-CoA dehydrogenase (non-decarboxylating): Aaci_1850.
* D-Lysine <=> 6-Amino-2-oxohexanoate. D-Lysine + 2-Oxo acid <=> 6-Amino-2-oxohexanoate + D-Amino acid (R02851, EC 2.6.1.21). Catalysed by D-alanine transaminase: Aaci_1015.
* L-Serine <=> 5,10-Methylenetetrahydromethanopterin. L-Serine + 5,6,7,8-Tetrahydromethanopterin <=> 5,10-Methylenetetrahydromethanopterin + Glycine + H2O (R09099, EC 2.1.2.1). Catalysed by glycine hydroxymethyltransferase: Aaci_2768.
* Uroporphyrinogen I <=> Coproporphyrinogen I. Uroporphyrinogen I <=> Coproporphyrinogen I + 4 CO2 (R04972, EC 4.1.1.37). Catalysed by uroporphyrinogen decarboxylase: Aaci_2089.
* Heme <=> Heme O. Heme + H2O + trans,trans-Farnesyl diphosphate <=> Heme O + Diphosphate (R07411, EC 2.5.1.141). Catalysed by heme o synthase: Aaci_0918.
* Heme O <=> Heme A. Heme O + H2O + 2 Acceptor <=> Heme A + 2 Reduced acceptor (R07412, EC 1.17.99.9). Catalysed by heme a synthase: Aaci_0510, Aaci_0662.
* Hydroxyproline <=> L-1-Pyrroline-3-hydroxy-5-carboxylate. Hydroxyproline + NAD+ <=> L-1-Pyrroline-3-hydroxy-5-carboxylate + NADH + H+ (R03291, EC 1.5.1.2). Catalysed by pyrroline-5-carboxylate reductase: Aaci_2581.
* Hydroxyproline <=> L-1-Pyrroline-3-hydroxy-5-carboxylate. Hydroxyproline + NADP+ <=> L-1-Pyrroline-3-hydroxy-5-carboxylate + NADPH + H+ (R03293, EC 1.5.1.2). Catalysed by pyrroline-5-carboxylate reductase: Aaci_2581.
* alpha-D-Ribose 1-phosphate <=> D-Ribose 5-phosphate (R01057, EC 5.4.2.2, 5.4.2.7). Catalysed by phosphoglucomutase: Aaci_2578; phosphopentomutase: Aaci_1749.
* UMP <=> UTP. UTP + H2O <=> UMP + Diphosphate (R00662, EC 3.6.1.-). Catalysed by nucleoside triphosphate pyrophosphatase: Aaci_0906.
* UMP <=> Uridine. UMP + H2O <=> Uridine + Orthophosphate (R00963, EC 3.1.3.5). Catalysed by 5'-nucleotidase: Aaci_0435; 5'/3'-nucleotidase: Aaci_1643.
* UMP <=> Uracil. UMP + Diphosphate <=> Uracil + 5-Phospho-alpha-D-ribose 1-diphosphate (R00966, EC 2.4.2.9). Catalysed by uracil phosphoribosyltransferase: Aaci_2767; pyrimidine operon attenuation protein / uracil phosphoribosyltransferase: Aaci_1304.
* Thiamin diphosphate <=> Thiamin monophosphate. Thiamin diphosphate + H2O <=> Thiamin monophosphate + Orthophosphate (R00615, EC 3.6.1.-). Catalysed by ribosome biogenesis GTPase / thiamine phosphate phosphatase: Aaci_1326.
* Thiamin diphosphate <=> Thiamin triphosphate. Thiamin diphosphate + ADP <=> Thiamin triphosphate + AMP (R11319, EC 2.7.4.3). Catalysed by adenylate kinase: Aaci_2690.
* 1-Phosphatidyl-D-myo-inositol <=> Inositol 1-phosphate. 1-Phosphatidyl-D-myo-inositol + H2O <=> Inositol 1-phosphate + 1,2-Diacyl-sn-glycerol (R03332, EC 3.1.4.3). Catalysed by phospholipase C: Aaci_1827.
* Inositol 1-phosphate <=> myo-Inositol. Inositol 1-phosphate + H2O <=> myo-Inositol + Orthophosphate (R01185, EC 3.1.3.25). Catalysed by myo-inositol-1(or 4)-monophosphatase: Aaci_0995, Aaci_2288.
* 5-Deoxy-D-glucuronate <=> 2-Deoxy-5-keto-D-gluconic acid (R08503, EC 5.3.1.30). Catalysed by 5-deoxy-glucuronate isomerase: Aaci_1576.
* Links Menaquinol and Menaquinone. 2 Menaquinol + Oxygen + n H+ <=> 2 Menaquinone + 2 H2O + n H+ (R09492, EC 7.1.1.5). Catalysed by cytochrome aa3-600 menaquinol oxidase subunit II: Aaci_0658; cytochrome aa3-600 menaquinol oxidase subunit I: Aaci_0512, Aaci_0659; cytochrome aa3-600 menaquinol oxidase subunit III: Aaci_0513, Aaci_0660; cytochrome aa3-600 menaquinol oxidase subunit IV: Aaci_0661.
* Menaquinone <=> Menaquinol. Menaquinone + H+ + NADH <=> Menaquinol + NAD+ (R02964, EC 1.6.5.2). Catalysed by NAD(P)H dehydrogenase (quinone): Aaci_1251.
* 4-Hydroxybenzoate <=> 3,4-Dihydroxybenzoate. 4-Hydroxybenzoate + Oxygen + NADPH + H+ <=> 3,4-Dihydroxybenzoate + NADP+ + H2O (R01298, EC 1.14.13.2). Catalysed by p-hydroxybenzoate 3-monooxygenase: Aaci_1625.
* 2-Polyprenyl-6-methoxy-1,4-benzoquinone <=> 2-Polyprenyl-3-methyl-6-methoxy-1,4-benzoquinone. 2-Polyprenyl-6-methoxy-1,4-benzoquinone + S-Adenosyl-L-methionine <=> 2-Polyprenyl-3-methyl-6-methoxy-1,4-benzoquinone + S-Adenosyl-L-homocysteine (R08774). Catalysed by demethylmenaquinone methyltransferase / 2-methoxy-6-polyprenyl-1,4-benzoquinol methylase: Aaci_1693.
* Links Ubiquinol and Ubiquinone. 2 Ubiquinol + Oxygen + 4 H+ <=> 2 Ubiquinone + 2 H2O + 4 H+ (R11325, EC 7.1.1.7). Catalysed by cytochrome bd ubiquinol oxidase subunit I: Aaci_1938; cytochrome bd ubiquinol oxidase subunit II: Aaci_1937.
* Links Ubiquinol and Ubiquinone. 2 Ubiquinol + Oxygen + 8 H+ <=> 2 Ubiquinone + 2 H2O + 8 H+ (R11335, EC 7.1.1.3). Catalysed by cytochrome o ubiquinol oxidase subunit II: Aaci_0511.
* meso-2,6-Diaminoheptanedioate <=> UDP-N-acetylmuramoyl-L-alanyl-gamma-D-glutamyl-meso-2,6-diaminopimelate. ATP + UDP-N-acetylmuramoyl-L-alanyl-D-glutamate + meso-2,6-Diaminoheptanedioate <=> ADP + Orthophosphate + UDP-N-acetylmuramoyl-L-alanyl-gamma-D-glutamyl-meso-2,6-diaminopimelate (R02788, EC 6.3.2.13). Catalysed by UDP-N-acetylmuramoyl-L-alanyl-D-glutamate--2,6-diaminopimelate ligase: Aaci_0293, Aaci_1273.
* UDP-N-acetylmuramoyl-L-alanyl-gamma-D-glutamyl-meso-2,6-diaminopimelate <=> UDP-N-acetylmuramoyl-L-alanyl-D-glutamyl-6-carboxy-L-lysyl-D-alanyl-D-alanine. ATP + UDP-N-acetylmuramoyl-L-alanyl-gamma-D-glutamyl-meso-2,6-diaminopimelate + D-Alanyl-D-alanine <=> ADP + Orthophosphate + UDP-N-acetylmuramoyl-L-alanyl-D-glutamyl-6-carboxy-L-lysyl-D-alanyl-D-alanine (R04617, EC 6.3.2.10). Catalysed by UDP-N-acetylmuramoyl-tripeptide--D-alanyl-D-alanine ligase: Aaci_1635.
* UDP-N-acetylmuramoyl-L-alanyl-D-glutamyl-6-carboxy-L-lysyl-D-alanyl-D-alanine <=> Undecaprenyl-diphospho-N-acetylmuramoyl-L-alanyl-D-glutamyl-meso-2,6-diaminopimeloyl-D-alanyl-D-alanine. UDP-N-acetylmuramoyl-L-alanyl-D-glutamyl-6-carboxy-L-lysyl-D-alanyl-D-alanine + di-trans,poly-cis-Undecaprenyl phosphate <=> UMP + Undecaprenyl-diphospho-N-acetylmuramoyl-L-alanyl-D-glutamyl-meso-2,6-diaminopimeloyl-D-alanyl-D-alanine (R05630, EC 2.7.8.13). Catalysed by phospho-N-acetylmuramoyl-pentapeptide-transferase: Aaci_1274.
* Undecaprenyl-diphospho-N-acetylmuramoyl-L-alanyl-D-glutamyl-meso-2,6-diaminopimeloyl-D-alanyl-D-alanine <=> Undecaprenyl-diphospho-N-acetylmuramoyl-(N-acetylglucosamine)-L-alanyl-D-glutamyl-meso-2,6-diaminopimeloyl-D-alanyl-D-alanine. Undecaprenyl-diphospho-N-acetylmuramoyl-L-alanyl-D-glutamyl-meso-2,6-diaminopimeloyl-D-alanyl-D-alanine + UDP-N-acetyl-alpha-D-glucosamine <=> Undecaprenyl-diphospho-N-acetylmuramoyl-(N-acetylglucosamine)-L-alanyl-D-glutamyl-meso-2,6-diaminopimeloyl-D-alanyl-D-alanine + UDP (R05032, EC 2.4.1.227). Catalysed by UDP-N-acetylglucosamine--N-acetylmuramyl-(pentapeptide) pyrophosphoryl-undecaprenol N-acetylglucosamine transferase: Aaci_1277.
* Sucrose <=> D-Glucose + D-Fructose. Sucrose + H2O <=> D-Fructose + D-Glucose (R00801, EC 3.2.1.20). Catalysed by alpha-glucosidase: Aaci_2868.
* Cellobiose <=> D-Glucose. Cellobiose + H2O <=> 2 D-Glucose (R00306, EC 3.2.1.21). Catalysed by beta-glucosidase: Aaci_0332; beta-glucosidase: Aaci_1895.
* Cellulose <=> Cellodextrin. Cellulose + H2O <=> Cellulose + Cellodextrin (R11307, EC 3.2.1.4). Catalysed by endoglucanase: Aaci_2475.
* Cellodextrin <=> Cellobiose. Cellodextrin + (n-2) H2O <=> (n-2) D-Glucose + Cellobiose (R02887, EC 3.2.1.21). Catalysed by beta-glucosidase: Aaci_0332; beta-glucosidase: Aaci_1895.
* Cellodextrin <=> Cellobiose (R11308, EC 3.2.1.4). Catalysed by endoglucanase: Aaci_2475.
* beta-D-Glucoside <=> D-Glucose. beta-D-Glucoside + H2O <=> D-Glucose + ROH (R03527, EC 3.2.1.21). Catalysed by beta-glucosidase: Aaci_0332; beta-glucosidase: Aaci_1895.
* D-Glucuronolactone <=> D-Glucarate. D-Glucuronolactone + NAD+ + 2 H2O <=> D-Glucarate + NADH + H+ (R02957, EC 1.2.1.3). Catalysed by aldehyde dehydrogenase (NAD+): Aaci_0152, Aaci_0749, Aaci_1057, Aaci_2504.
* 2,5-Dioxopentanoate <=> 2-Oxoglutarate. 2,5-Dioxopentanoate + NAD+ + H2O <=> 2-Oxoglutarate + NADH + H+ (R11768, EC 1.2.1.-). Catalysed by alpha-ketoglutaric semialdehyde dehydrogenase: Aaci_0316.
* L-Xylulose <=> L-Xylulose 1-phosphate. ATP + L-Xylulose <=> ADP + L-Xylulose 1-phosphate (R01902, EC 2.7.1.5). Catalysed by rhamnulokinase: Aaci_0704.
* L-Arabinose <=> L-Ribulose (R01761, EC 5.3.1.4). Catalysed by L-arabinose isomerase: Aaci_2897.
* O-Succinyl-L-homoserine <=> 2-Oxobutanoate. O-Succinyl-L-homoserine + H2O <=> 2-Oxobutanoate + Succinate + Ammonia (R00999, EC 2.5.1.48). Catalysed by cystathionine gamma-synthase: Aaci_0900.
* O-Succinyl-L-homoserine <=> L-Homocysteine. O-Succinyl-L-homoserine + Hydrogen sulfide <=> L-Homocysteine + Succinate (R01288, EC 2.5.1.48). Catalysed by cystathionine gamma-synthase: Aaci_0900.
* Indole-3-acetaldehyde <=> Indole-3-acetate. Indole-3-acetaldehyde + NAD+ + H2O <=> Indole-3-acetate + NADH + H+ (R02678, EC 1.2.1.3). Catalysed by aldehyde dehydrogenase (NAD+): Aaci_0152, Aaci_0749, Aaci_1057, Aaci_2504.
* (Indol-3-yl)acetamide <=> Indole-3-acetate. (Indol-3-yl)acetamide + H2O <=> Indole-3-acetate + Ammonia (R03096, EC 3.5.1.4). Catalysed by amidase: Aaci_0228, Aaci_0774, Aaci_0894, Aaci_2307.
* Formylanthranilate <=> Anthranilate. Formylanthranilate + H2O <=> Formate + Anthranilate (R00988, EC 3.5.1.9). Catalysed by arylformamidase: Aaci_2550.
* 3-Hydroxyanthranilate <=> Cinnavalininate. 2 3-Hydroxyanthranilate + 4 Oxygen <=> Cinnavalininate + 2 Superoxide + 2 Hydrogen peroxide + 2 H+ (R02670, EC 1.11.1.6). Catalysed by catalase: Aaci_0342.
* Nicotinate D-ribonucleotide <=> Nicotinate. Nicotinate D-ribonucleotide + Diphosphate + ADP + Orthophosphate <=> Nicotinate + 5-Phospho-alpha-D-ribose 1-diphosphate + ATP + H2O + H+ (R01724, EC 6.3.4.21). Catalysed by nicotinate phosphoribosyltransferase: Aaci_0996.
* Nicotinate D-ribonucleotide <=> Nicotinate D-ribonucleoside. Nicotinate D-ribonucleotide + H2O <=> Nicotinate D-ribonucleoside + Orthophosphate (R03346, EC 3.1.3.5). Catalysed by 5'-nucleotidase: Aaci_0435; 5'/3'-nucleotidase: Aaci_1643.
* Nicotinate D-ribonucleoside <=> Nicotinate. Nicotinate D-ribonucleoside + Orthophosphate <=> Nicotinate + alpha-D-Ribose 1-phosphate + H+ (R02295, EC 2.4.2.1). Catalysed by purine-nucleoside phosphorylase: Aaci_2832.
* NAD+ <=> NADP+. ATP + NAD+ <=> ADP + NADP+ (R00104, EC 2.7.1.23). Catalysed by NAD+ kinase: Aaci_1770.
* NAD+ <=> Nicotinamide. NAD+ + Histone N6-acetyl-L-lysine + H2O <=> Nicotinamide + Histone-L-lysine + O-Acetyl-ADP-ribose + H+ (R10633, EC 2.3.1.286). Catalysed by NAD-dependent protein deacetylase/lipoamidase: Aaci_1724.
* NAD+ <=> Nicotinamide. NAD+ + Protein N6-acetyl-L-lysine + H2O <=> Nicotinamide + Protein lysine + O-Acetyl-ADP-ribose + H+ (R10634, EC 2.3.1.286). Catalysed by NAD-dependent protein deacetylase/lipoamidase: Aaci_1724.
* dGDP <=> dGTP. dGTP + Pyruvate <=> dGDP + Phosphoenolpyruvate (R01858, EC 2.7.1.40). Catalysed by pyruvate kinase: Aaci_2352.
* dGDP <=> dGMP. ATP + dGMP <=> ADP + dGDP (R02090, EC 2.7.4.8). Catalysed by guanylate kinase: Aaci_0066.
* dCDP <=> dCMP. ATP + dCMP <=> ADP + dCDP (R01665, EC 2.7.4.25). Catalysed by CMP/dCMP kinase: Aaci_1705.
* 4-Methyl-2-oxopentanoate <=> L-Leucine. L-Leucine + H2O + NAD+ <=> 4-Methyl-2-oxopentanoate + Ammonia + NADH + H+ (R01088, EC 1.4.1.9). Catalysed by leucine dehydrogenase: Aaci_1459.
* Links Enzyme N6-(lipoyl)lysine + 4-Methyl-2-oxopentanoate and [Dihydrolipoyllysine-residue (2-methylpropanoyl)transferase] S-(3-methylbutanoyl)dihydrolipoyllysine. 4-Methyl-2-oxopentanoate + Enzyme N6-(lipoyl)lysine <=> [Dihydrolipoyllysine-residue (2-methylpropanoyl)transferase] S-(3-methylbutanoyl)dihydrolipoyllysine + CO2 (R01702, EC 1.2.4.4). Catalysed by 2-oxoisovalerate dehydrogenase E1 component subunit alpha: Aaci_0825; 2-oxoisovalerate dehydrogenase E1 component subunit beta: Aaci_0826.
* L-Alanine <=> Pyruvate. L-Alanine + NAD+ + H2O <=> Pyruvate + Ammonia + NADH + H+ (R00396, EC 1.4.1.1). Catalysed by alanine dehydrogenase: Aaci_0984.
* L-Alanine <=> D-Alanine (R00401, EC 5.1.1.1). Catalysed by alanine racemase: Aaci_0357.
* Formate <=> CO2. Formate + NAD+ <=> H+ + CO2 + NADH (R00519, EC 1.17.1.9). Catalysed by formate dehydrogenase major subunit: Aaci_0843, Aaci_1925.
* N(omega)-Hydroxyarginine <=> Nitric oxide. 2 N(omega)-Hydroxyarginine + Reduced flavodoxin + 2 Oxygen <=> 2 L-Citrulline + 2 Nitric oxide + Oxidized flavodoxin + 2 H2O (R11713, EC 1.14.14.47). Catalysed by nitric-oxide synthase, bacterial: Aaci_2338.
* 4-Guanidinobutanamide <=> 4-Guanidinobutanoate. 4-Guanidinobutanamide + H2O <=> 4-Guanidinobutanoate + Ammonia (R03180, EC 3.5.1.4). Catalysed by amidase: Aaci_0228, Aaci_0774, Aaci_0894, Aaci_2307.
* D-Arginine <=> 5-Guanidino-2-oxopentanoate. D-Arginine + 2-Oxo acid <=> 5-Guanidino-2-oxopentanoate + D-Amino acid (R02924, EC 2.6.1.21). Catalysed by D-alanine transaminase: Aaci_1015.
* L-Arginine <=> N(omega)-Hydroxyarginine. 2 L-Arginine + 2 Reduced flavodoxin + 2 Oxygen <=> 2 N(omega)-Hydroxyarginine + 2 Oxidized flavodoxin + 2 H2O (R11712, EC 1.14.14.47). Catalysed by nitric-oxide synthase, bacterial: Aaci_2338.
* L-Citrulline <=> L-Arginine. 2 L-Arginine + 3 Reduced flavodoxin + 4 Oxygen <=> 2 L-Citrulline + 2 Nitric oxide + 3 Oxidized flavodoxin + 4 H2O (R11711, EC 1.14.14.47). Catalysed by nitric-oxide synthase, bacterial: Aaci_2338.
* Indole <=> L-Tryptophan. L-Serine + Indole <=> L-Tryptophan + H2O (R00674, EC 4.2.1.20). Catalysed by tryptophan synthase alpha chain: Aaci_1667; tryptophan synthase beta chain: Aaci_1668.
* D-Gluconic acid <=> 6-Phospho-D-gluconate. ATP + D-Gluconic acid <=> ADP + 6-Phospho-D-gluconate (R01737, EC 2.7.1.12). Catalysed by gluconokinase: Aaci_2812.
* O-Phospho-L-serine <=> L-Cysteine. O-Phospho-L-serine + Hydrogen sulfide <=> L-Cysteine + Orthophosphate (R07274, EC 2.5.1.47). Catalysed by cysteine synthase: Aaci_2362.
* Thiamine <=> 5-(2-Hydroxyethyl)-4-methylthiazole + 4-Amino-5-hydroxymethyl-2-methylpyrimidine. Thiamine + H2O <=> 4-Amino-5-hydroxymethyl-2-methylpyrimidine + 5-(2-Hydroxyethyl)-4-methylthiazole + H+ (R02133, EC 3.5.99.2). Catalysed by thiaminase (transcriptional activator TenA): Aaci_1931.
* 4-Amino-5-aminomethyl-2-methylpyrimidine <=> 4-Amino-5-hydroxymethyl-2-methylpyrimidine. 4-Amino-5-aminomethyl-2-methylpyrimidine + H2O <=> 4-Amino-5-hydroxymethyl-2-methylpyrimidine + Ammonia (R09993, EC 3.5.99.2). Catalysed by thiaminase (transcriptional activator TenA): Aaci_1931.
* Thymine <=> Thymidine. Thymidine + Orthophosphate <=> Thymine + 2-Deoxy-D-ribose 1-phosphate (R01570, EC 2.4.2.2). Catalysed by pyrimidine-nucleoside phosphorylase: Aaci_0737.
* Thymidine <=> dTMP. ATP + Thymidine <=> ADP + dTMP (R01567, EC 2.7.1.21). Catalysed by thymidine kinase: Aaci_0070.
* dTTP <=> dTMP. dTTP + H2O <=> dTMP + Diphosphate (R11323, EC 3.6.1.-). Catalysed by nucleoside triphosphate pyrophosphatase: Aaci_0906.
* Thymidine <=> dTMP. dTMP + H2O <=> Thymidine + Orthophosphate (R01569, EC 3.1.3.5). Catalysed by 5'-nucleotidase: Aaci_0435; 5'/3'-nucleotidase: Aaci_1643.
* 7,8-Diaminononanoate <=> 8-Amino-7-(carboxyamino)nonanoate. 7,8-Diaminononanoate + CO2 <=> 8-Amino-7-(carboxyamino)nonanoate (R12933, EC 6.3.3.3). Catalysed by dethiobiotin synthetase: Aaci_2855.
* 3-Hydroxypimeloyl-CoA <=> 3-Oxopimeloyl-CoA. 3-Hydroxypimeloyl-CoA + NAD+ <=> 3-Oxopimeloyl-CoA + NADH + H+ (R05305, EC 1.1.1.35). Catalysed by 3-hydroxyacyl-CoA dehydrogenase: Aaci_1594.
* 3-Oxopimeloyl-CoA <=> Glutaryl-CoA. 3-Oxopimeloyl-CoA + CoA <=> Glutaryl-CoA + Acetyl-CoA (R05586, EC 2.3.1.16). Catalysed by acetyl-CoA acyltransferase: Aaci_0147, Aaci_1457, Aaci_1595.
* Biotin <=> Biotinyl-5'-AMP. ATP + Biotin <=> Diphosphate + Biotinyl-5'-AMP (R01074, EC 6.3.4.15). Catalysed by BirA family transcriptional regulator, biotin operon repressor / biotin---[acetyl-CoA-carboxylase] ligase: Aaci_1653.
* Biotinyl-5'-AMP <=> Holo-[carboxylase]. Biotinyl-5'-AMP + Apo-[carboxylase] <=> AMP + Holo-[carboxylase] (R05145, EC 6.3.4.15). Catalysed by BirA family transcriptional regulator, biotin operon repressor / biotin---[acetyl-CoA-carboxylase] ligase: Aaci_1653.
* Urea <=> Urea-1-carboxylate. ATP + Urea + HCO3- <=> ADP + Orthophosphate + Urea-1-carboxylate (R00774, EC 6.3.4.6). Catalysed by urea/guanidine carboxylase: Aaci_0766.
* Urea-1-carboxylate <=> CO2. Urea-1-carboxylate + H2O <=> 2 CO2 + 2 Ammonia (R00005, EC 3.5.1.54). Catalysed by allophanate hydrolase: Aaci_0767.
* Starch <=> Dextrin. Starch <=> Dextrin + Maltose (R02112, EC 3.2.1.133). Catalysed by cyclomaltodextrinase / maltogenic alpha-amylase / neopullulanase: Aaci_2869.
* Cyclomaltodextrin <=> Maltodextrin. Cyclomaltodextrin + H2O <=> Maltodextrin (R03122, EC 3.2.1.54). Catalysed by cyclomaltodextrinase / maltogenic alpha-amylase / neopullulanase: Aaci_2869.
* Maltodextrin <=> Maltose. Maltodextrin + H2O <=> Maltose (R11262, EC 3.2.1.133). Catalysed by cyclomaltodextrinase / maltogenic alpha-amylase / neopullulanase: Aaci_2869.
* Maltose <=> D-Glucose. Maltose + H2O <=> 2 D-Glucose (R00028, EC 3.2.1.20). Catalysed by alpha-glucosidase: Aaci_2868.
* S-Adenosyl-L-homocysteine <=> S-Inosyl-L-homocysteine. S-Adenosyl-L-homocysteine + H2O <=> S-Inosyl-L-homocysteine + Ammonia (R00193, EC 3.5.4.28). Catalysed by 5-methylthioadenosine/S-adenosylhomocysteine deaminase: Aaci_1645.
* 4a-Hydroxytetrahydrobiopterin <=> Dihydrobiopterin. 4a-Hydroxytetrahydrobiopterin <=> Dihydrobiopterin + H2O (R04734, EC 4.2.1.96). Catalysed by 4a-hydroxytetrahydrobiopterin dehydratase: Aaci_2208.
* Naringenin <=> Naringenin 7-O-beta-D-glucoside. Naringenin 7-O-beta-D-glucoside + H2O <=> Naringenin + beta-D-Glucose (R13081, EC 3.2.1.21). Catalysed by beta-glucosidase: Aaci_0332; beta-glucosidase: Aaci_1895.
* (S)-4-Hydroxymandelonitrile <=> Dhurrin. Dhurrin + H2O <=> (S)-4-Hydroxymandelonitrile + beta-D-Glucose (R10035, EC 3.2.1.21). Catalysed by beta-glucosidase: Aaci_0332; beta-glucosidase: Aaci_1895.
* Reduced FMN <=> FMN. Reduced FMN + NADP+ <=> FMN + NADPH + H+ (R05706, EC 1.5.1.38). Catalysed by FMN reductase: Aaci_2849.
* L-Ribulose 5-phosphate <=> L-Ribulose. ATP + L-Ribulose <=> ADP + L-Ribulose 5-phosphate (R02439, EC 2.7.1.16). Catalysed by L-ribulokinase: Aaci_2899.
* Molybdoenzyme molybdenum cofactor <=> Guanylyl molybdenum cofactor. Molybdoenzyme molybdenum cofactor + GTP <=> Guanylyl molybdenum cofactor + Diphosphate (R11581, EC 2.7.7.77). Catalysed by molybdenum cofactor guanylyltransferase: Aaci_0376.
* 5-Oxoproline <=> L-Glutamate. ATP + 5-Oxoproline + 2 H2O <=> ADP + Orthophosphate + L-Glutamate (R00251, EC 3.5.2.9). Catalysed by 5-oxoprolinase (ATP-hydrolysing) subunit A: Aaci_2788.
* Propanoate <=> Propanoyl-CoA. ATP + Propanoate + CoA <=> AMP + Diphosphate + Propanoyl-CoA (R00925, EC 6.2.1.1). Catalysed by acetyl-CoA synthetase: Aaci_0445, Aaci_1254, Aaci_1456.
* D-Tagatose 6-phosphate <=> D-Tagatose 1,6-bisphosphate. D-Tagatose 6-phosphate + ATP <=> D-Tagatose 1,6-bisphosphate + ADP (R03236, EC 2.7.1.11). Catalysed by 6-phosphofructokinase 1: Aaci_2135.
* D-Tagatose 6-phosphate <=> D-Tagatose 1,6-bisphosphate. CTP + D-Tagatose 6-phosphate <=> CDP + D-Tagatose 1,6-bisphosphate (R03237, EC 2.7.1.11). Catalysed by 6-phosphofructokinase 1: Aaci_2135.
* D-Tagatose 6-phosphate <=> D-Tagatose 1,6-bisphosphate. UTP + D-Tagatose 6-phosphate <=> UDP + D-Tagatose 1,6-bisphosphate (R03238, EC 2.7.1.11). Catalysed by 6-phosphofructokinase 1: Aaci_2135.
* D-Tagatose 6-phosphate <=> D-Tagatose 1,6-bisphosphate. ITP + D-Tagatose 6-phosphate <=> IDP + D-Tagatose 1,6-bisphosphate (R03239, EC 2.7.1.11). Catalysed by 6-phosphofructokinase 1: Aaci_2135.
* myo-Inositol 4-phosphate <=> myo-Inositol. myo-Inositol 4-phosphate + H2O <=> myo-Inositol + Orthophosphate (R01186, EC 3.1.3.25). Catalysed by myo-inositol-1(or 4)-monophosphatase: Aaci_0995, Aaci_2288.
* 4-Aminobutyraldehyde <=> 4-Aminobutanoate. 4-Aminobutyraldehyde + NADP+ + H2O <=> 4-Aminobutanoate + NADPH + H+ (R01986, EC 1.2.1.3). Catalysed by aldehyde dehydrogenase (NAD+): Aaci_0152, Aaci_0749, Aaci_1057, Aaci_2504.
* 4-Aminobutyraldehyde <=> 4-Aminobutanoate. 4-Aminobutyraldehyde + NAD+ + H2O <=> 4-Aminobutanoate + NADH + H+ (R02549, EC 1.2.1.3). Catalysed by aldehyde dehydrogenase (NAD+): Aaci_0152, Aaci_0749, Aaci_1057, Aaci_2504.
* 5-Hydroxy-N-formylkynurenine <=> 5-Hydroxykynurenine. 5-Hydroxy-N-formylkynurenine + H2O <=> 5-Hydroxykynurenine + Formate (R04911, EC 3.5.1.9). Catalysed by arylformamidase: Aaci_2550.
* 3,4-Dihydroxymandelaldehyde <=> 3,4-Dihydroxyphenylethyleneglycol. 3,4-Dihydroxyphenylethyleneglycol + NAD+ <=> 3,4-Dihydroxymandelaldehyde + NADH + H+ (R04880, EC 1.1.1.1). Catalysed by alcohol dehydrogenase, propanol-preferring: Aaci_0919, Aaci_2394.
* L-Glutamate 5-semialdehyde <=> L-Glutamate. L-Glutamate 5-semialdehyde + NAD+ + H2O <=> L-Glutamate + NADH + H+ (R00245, EC 1.2.1.88). Catalysed by 1-pyrroline-5-carboxylate dehydrogenase: Aaci_0323.
* 3'-Phosphoadenylyl sulfate <=> Adenylyl sulfate. 3'-Phosphoadenylyl sulfate + H2O <=> Adenylyl sulfate + Orthophosphate (R00508, EC 3.1.3.7). Catalysed by bifunctional oligoribonuclease and PAP phosphatase NrnA: Aaci_1437.
* Parapyruvate <=> Pyruvate. Parapyruvate <=> 2 Pyruvate (R00008, EC 4.1.3.17). Catalysed by 4-hydroxy-4-methyl-2-oxoglutarate aldolase: Aaci_1611.
* D-Galactose <=> D-Tagatose (R13545, EC 5.3.1.4). Catalysed by L-arabinose isomerase: Aaci_2897.
* Arabinan <=> L-Arabinose. Arabinan + H2O <=> Arabinan + L-Arabinose (R01762, EC 3.2.1.55). Catalysed by alpha-L-arabinofuranosidase: Aaci_2894.
* Lactose <=> alpha-D-Glucose + D-Galactose. Lactose + H2O <=> alpha-D-Glucose + D-Galactose (R01678, EC 3.2.1.23). Catalysed by beta-galactosidase: Aaci_1218.
* Raffinose <=> Sucrose. Raffinose + H2O <=> D-Galactose + Sucrose (R01103, EC 3.2.1.22). Catalysed by alpha-galactosidase: Aaci_0797; alpha-galactosidase: Aaci_0786.
* Melibiose <=> D-Glucose. Melibiose + H2O <=> D-Galactose + D-Glucose (R01101, EC 3.2.1.22). Catalysed by alpha-galactosidase: Aaci_0797; alpha-galactosidase: Aaci_0786.
* D-Gal alpha 1->6D-Gal alpha 1->6D-Glucose <=> D-Galactose. D-Gal alpha 1->6D-Gal alpha 1->6D-Glucose + H2O <=> D-Galactose + Melibiose (R05549, EC 3.2.1.22). Catalysed by alpha-galactosidase: Aaci_0797; alpha-galactosidase: Aaci_0786.
* Raffinose <=> Stachyose. Stachyose + H2O <=> Raffinose + D-Galactose (R03634, EC 3.2.1.22). Catalysed by alpha-galactosidase: Aaci_0797; alpha-galactosidase: Aaci_0786.
* sn-Glycerol 3-phosphate <=> Glycerone phosphate. sn-Glycerol 3-phosphate + NAD+ <=> Glycerone phosphate + NADH + H+ (R00842, EC 1.1.1.94). Catalysed by glycerol-3-phosphate dehydrogenase (NAD(P)+): Aaci_1699.
* sn-Glycerol 3-phosphate <=> Glycerone phosphate. sn-Glycerol 3-phosphate + NADP+ <=> Glycerone phosphate + NADPH + H+ (R00844, EC 1.1.1.94). Catalysed by glycerol-3-phosphate dehydrogenase (NAD(P)+): Aaci_1699.
